One subsystem of Path2Models BMID000000140371, a genome-scale metabolic model of Nostoc punctiforme (strain ATCC 29133 / PCC 73102): 18 reactions and 21 genes.
The model assigns no subsystems; reactions are grouped by the KEGG pathway of their KEGG reaction, so a group may be only a fragment of its pathway. Arrows are two-way because the pipeline did not curate directions.

1. sn-Glycerol-3-phosphate:NAD+ 2-oxidoreductase, EC 1.1.1.261, 1.1.1.8, 1.1.1.94
   H(+) + NADH(2-) + glycerone phosphate <=> sn-glycerol 3-phosphate(2-) + NAD(+)  (intracellular)
   Genes: Npun_F0995

2. acyl-CoA:sn-glycerol-3-phosphate 1-O-acyltransferase, EC 2.3.1.15
   CoA + 1-acyl-sn-glycerol 3-phosphate <=> acyl-CoA + sn-glycerol 3-phosphate(2-)  (intracellular)
   Genes: Npun_F0098 or Npun_R4266 or MetaCyc_GJNP_98_MONOMER

3. acyl-CoA:1-acyl-sn-glycerol-3-phosphate 2-O-acyltransferase, EC 2.3.1.51
   a 1,2-diacylglycerol-3-phosphate + CoA <=> 1-acyl-sn-glycerol 3-phosphate + acyl-CoA  (intracellular)
   Genes: Npun_F0101 or MetaCyc_GJNP_101_MONOMER

4. sn-Glycero-3-phosphoethanolamine glycerophosphohydrolase, EC 3.1.4.2, 3.1.4.46
   H2O + sn-glycero-3-phosphoethanolamine zwitterion <=> H(+) + ethanolamine + sn-glycerol 3-phosphate(2-)  (intracellular)
   Genes: Npun_R0171 or Npun_R6593

5. sn-Glycerol-3-phosphate:NADP+ 2-oxidoreductase, EC 1.1.1.261, 1.1.1.94
   H(+) + NADPH + glycerone phosphate <=> NADP(+) + sn-glycerol 3-phosphate(2-)  (intracellular)
   Genes: Npun_F0995 or MetaCyc_GJNP_975_MONOMER

6. sn-Glycero-3-phosphocholine glycerophosphohydrolase, EC 3.1.4.2, 3.1.4.46
   H2O + L-alpha-glycerophosphocholine <=> H(+) + sn-glycerol 3-phosphate(2-) + choline  (intracellular)
   Genes: Npun_R0171 or Npun_R6593

7. CDP-diacylglycerol:sn-glycerol-3-phosphate 3-phosphatidyltransferase, EC 2.7.8.5
   H(+) + CMP + 3-(3-sn-phosphatidyl)-sn-glycerol 1-phosphate <=> a CDP-diacylglycerol + sn-glycerol 3-phosphate(2-)  (intracellular)
   Genes: Npun_F3689 or Npun_R2550 or MetaCyc_GJNP_2469_MONOMER

8. CTP:phosphatidate cytidyltransferase, EC 2.7.7.41
   H(+) + diphosphate(3-) + a CDP-diacylglycerol <=> H(+) + a 1,2-diacylglycerol-3-phosphate + CTP(3-)  (intracellular)
   Genes: Npun_R5818 or MetaCyc_GJNP_4893_MONOMER or MetaCyc_GJNP_6235_MONOMER or MetaCyc_GJNP_5687_MONOMER

9. ATP:1,2-diacylglycerol 3-phosphotransferase, EC 2.7.1.107
   H(+) + a 1,2-diacylglycerol-3-phosphate + ADP <=> ATP + 1,2-diacyl-sn-glycerol  (intracellular)
   Genes: Npun_F1346 or MetaCyc_GJNP_1323_MONOMER

10. 1,2-diacyl-sn-glycerol 3-phosphate phosphohydrolase, EC 3.1.3.4, 3.1.3.81
   1,2-diacyl-sn-glycerol + phosphate <=> a 1,2-diacylglycerol-3-phosphate + H2O  (intracellular)
   Genes: Npun_F1346

11. CTP:1,2-diacyl-sn-glycerol 3-phosphotransferase, EC 2.7.1.174
   H(+) + a 1,2-diacylglycerol-3-phosphate + CDP <=> 1,2-diacyl-sn-glycerol + CTP(3-)  (intracellular)
   Genes: Npun_F1346

12. Phosphatidylglycerophosphate phosphohydrolase, EC 3.1.3.27
   H2O + 3-(3-sn-phosphatidyl)-sn-glycerol 1-phosphate <=> sn-glycerol 3-phosphate(2-) + phosphate  (intracellular)

13. S-Adenosyl-L-methionine:phosphodimethylethanolamine N-methyltransferase, EC 2.1.1.103
   H(+) + S-adenosyl-L-homocysteine + choline phosphate <=> S-adenosyl-L-methionine + N,N-dimethylethanolamine phosphate(1-)  (intracellular)
   Genes: MetaCyc_GJNP_7000_MONOMER

14. S-Adenosyl-L-methionine:methylethanolamine phosphate N-methyltransferase, EC 2.1.1.103
   H(+) + S-adenosyl-L-homocysteine + N,N-dimethylethanolamine phosphate(1-) <=> N-methylethanolaminium phosphate(1-) + S-adenosyl-L-methionine  (intracellular)
   Genes: MetaCyc_GJNP_7000_MONOMER

15. S-Adenosyl-L-methionine:ethanolamine-phosphate N-methyltransferase, EC 2.1.1.103
   H(+) + N-methylethanolaminium phosphate(1-) + S-adenosyl-L-homocysteine <=> S-adenosyl-L-methionine + phosphoethanolamine  (intracellular)
   Genes: MetaCyc_GJNP_7000_MONOMER

16. S-Adenosyl-L-methionine:phosphatidylethanolamine N-methyltransferase, EC 2.1.1.17
   H(+) + S-adenosyl-L-homocysteine + phosphatidyl-N-methylethanolamine <=> S-adenosyl-L-methionine + sn-glycero-3-phosphoethanolamine zwitterion  (intracellular)
   Genes: MetaCyc_GJNP_392_MONOMER or MetaCyc_GJNP_584_MONOMER

17. S-Adenosyl-L-methionine:phosphatidyl-N-dimethylethanolamine N-methyltransferase, EC 2.1.1.16, 2.1.1.71
   H(+) + a 1,2-diacyl-sn-glycero-3-phosphocholine + S-adenosyl-L-homocysteine <=> S-adenosyl-L-methionine + phosphatidyl-N,N-dimethylethanolamine  (intracellular)
   Genes: MetaCyc_GJNP_392_MONOMER

18. S-Adenosyl-L-methionine:phosphatidyl-N-methylethanolamine N-methyltransferase, EC 2.1.1.16, 2.1.1.71
   H(+) + S-adenosyl-L-homocysteine + phosphatidyl-N,N-dimethylethanolamine <=> S-adenosyl-L-methionine + phosphatidyl-N-methylethanolamine  (intracellular)
   Genes: MetaCyc_GJNP_392_MONOMER

Subsystem: Glycerophospholipid metabolism